Path2Models BMID000000140551: Glycerolipid metabolism
Organism: Thermus scotoductus (strain ATCC 700910 / SA-01)
8 reactions and 14 genes.
The model assigns no subsystems; reactions are grouped by the KEGG pathway of their KEGG reaction, so a group may be only a fragment of its pathway. Arrows are two-way because the pipeline did not curate directions.

1. Digalactosyl-diacylglycerol galactohydrolase (MNXR36039_i), EC 3.2.1.22
   3-[alpha-D-galactosyl-(1->6)-beta-D-galactosyl]-1,2-diacyl-sn-glycerol + H2O <=> D-galactopyranose + 1,2-diacyl-3-beta-D-galactosyl-sn-glycerol  (intracellular)
   Genes: TSC_c19210

2. D-Glyceraldehyde:NAD+ oxidoreductase (MNXR2740_i), EC 1.2.1.3
   H2O + D-glyceraldehyde + NAD(+) <=> 2 H(+) + NADH(2-) + D-glycerate  (intracellular)
   Genes: MetaCyc_GCD4_1159_MONOMER or MetaCyc_GCD4_1336_MONOMER or MetaCyc_GCD4_1670_MONOMER

3. acyl-CoA:1-acyl-sn-glycerol-3-phosphate 2-O-acyltransferase (MNXR7806_i), EC 2.3.1.51
   a 1,2-diacylglycerol-3-phosphate + CoA <=> 1-acyl-sn-glycerol 3-phosphate + acyl-CoA  (intracellular)
   Genes: TSC_c20240 or MetaCyc_GCD4_2021_MONOMER

4. acyl-CoA:sn-glycerol-3-phosphate 1-O-acyltransferase (MNXR6027_i), EC 2.3.1.15
   CoA + 1-acyl-sn-glycerol 3-phosphate <=> acyl-CoA + sn-glycerol 3-phosphate(2-)  (intracellular)
   Genes: TSC_c03590 or TSC_c08520 or TSC_c09500 or MetaCyc_GCD4_851_MONOMER

5. ATP:glycerol 3-phosphotransferase (MNXR2771_i), EC 2.7.1.30
   H(+) + sn-glycerol 3-phosphate(2-) + ADP <=> ATP + alditol  (intracellular)
   Genes: TSC_c19190 or MetaCyc_GCD4_1916_MONOMER

6. sn-glycerol-3-phosphate phosphohydrolase (MNXR2452_i), EC 3.1.3.21
   H2O + sn-glycerol 3-phosphate(2-) <=> alditol + phosphate  (intracellular)
   Genes: TSC_c19190

7. ATP:1,2-diacylglycerol 3-phosphotransferase (MNXR1417_i), EC 2.7.1.107
   H(+) + a 1,2-diacylglycerol-3-phosphate + ADP <=> ATP + 1,2-diacyl-sn-glycerol  (intracellular)
   Genes: TSC_c09310 or MetaCyc_GCD4_930_MONOMER

8. 1,2-diacyl-sn-glycerol 3-phosphate phosphohydrolase (MNXR4097_i), EC 3.1.3.4, 3.1.3.81
   1,2-diacyl-sn-glycerol + phosphate <=> a 1,2-diacylglycerol-3-phosphate + H2O  (intracellular)
   Genes: TSC_c09310